Cardiolipin Biosynthesis CL(16:1(9Z)/18:0/18:1(9Z)/16:1(9Z)) (SMP0077814, PW078830)

Organism: Bos taurus
Category: Metabolic

Reactions
1. NADH + Dihydroxyacetone phosphate + Hydrogen Ion => NAD + Glycerol 3-phosphate; enzyme: Glycerol-3-phosphate dehydrogenase [NAD(+)], cytoplasmic (GPD1)
2. Palmitoleyl-CoA + Glycerol 3-phosphate => Coenzyme A + LPA(16:1(9Z)/0:0); enzyme: Dihydroxyacetone phosphate acyltransferase (GNPAT)
3. Stearoyl-CoA + LPA(16:1(9Z)/0:0) => Coenzyme A + PA(16:1(9Z)/18:0); enzyme: 1-acyl-sn-glycerol-3-phosphate acyltransferase delta (AGPAT4)
4. Transport: PA(16:1(9Z)/18:0) [Mitochondrial Outer Membrane] => PA(16:1(9Z)/18:0) [Mitochondrial Inner Membrane]
5. PA(16:1(9Z)/18:0) + Cytidine triphosphate => Pyrophosphate + CDP-DG(16:1(9Z)/18:0); enzyme: Phosphatidate cytidylyltransferase 2 (CDS2); EC 2.7.7.41
6. CDP-DG(16:1(9Z)/18:0) + Glycerol 3-phosphate => PGP(16:1(9Z)/18:0) + Cytidine monophosphate; enzyme: CDP-diacylglycerol--glycerol-3-phosphate 3-phosphatidyltransferase, mitochondrial (PGS1); EC 2.7.8.5
7. PGP(16:1(9Z)/18:0) + Water => PG(16:1(9Z)/18:0) + Phosphate; enzyme: Protein tyrosine phosphatase, mitochondrial 1 (PTPMT1)
8. PG(16:1(9Z)/18:0) + CDP-DG(18:1(9Z)/16:1(9Z)) => Cytidine monophosphate + CL(16:1(9Z)/18:0/18:1(9Z)/16:1(9Z)); enzyme: CRLS1 protein (CRLS1)

Linked pathways
Glycolysis via Dihydroxyacetone phosphate

Proteins
Glycerol-3-phosphate dehydrogenase [NAD(+)], cytoplasmic (GPD1, Q5EA88); Phosphatidate cytidylyltransferase 2 (CDS2, A0JNC1); Dihydroxyacetone phosphate acyltransferase (GNPAT, A4IF87); CDP-diacylglycerol--glycerol-3-phosphate 3-phosphatidyltransferase, mitochondrial (PGS1, Q2KJ28); CRLS1 protein (CRLS1, A5PJS7); Protein tyrosine phosphatase, mitochondrial 1 (PTPMT1, Q2NKZ7); 1-acyl-sn-glycerol-3-phosphate acyltransferase delta (AGPAT4, Q5E9R2)

Metabolites
CDP-DG(16:1(9Z)/18:0); CDP-DG(18:1(9Z)/16:1(9Z)); CL(16:1(9Z)/18:0/18:1(9Z)/16:1(9Z)); Coenzyme A; Cytidine monophosphate; Cytidine triphosphate; Dihydroxyacetone phosphate; Glycerol 3-phosphate; Hydrogen Ion; LPA(16:1(9Z)/0:0); NAD; NADH; PA(16:1(9Z)/18:0); PG(16:1(9Z)/18:0); PGP(16:1(9Z)/18:0); Palmitoleyl-CoA; Phosphate; Pyrophosphate; Stearoyl-CoA; Water

Summary
Cardiolipin (CL) is an important component of the inner mitochondrial membrane where it constitutes about 20% of the total lipid composition. It is essential for the optimal function of numerous enzymes that are involved in mitochondrial energy metabolism. (Wikipedia) Cardiolipin biosynthesis occurs mainly in the mitochondria, but there also exists an alternative synthesis route for CDP-diacylglycerol that takes place in the endoplasmic reticulum. This second route may supplement this pathway. All membrane-localized enzymes are coloured dark green in the image. First, dihydroxyacetone phosphate (or glycerone phosphate) from glycolysis is used by the cytosolic enzyme glycerol-3-phosphate dehydrogenase [NAD(+)] to synthesize sn-glycerol 3-phosphate. Second, the mitochondrial outer membrane enzyme glycerol-3-phosphate acyltransferase esterifies an acyl-group to the sn-1 position of sn-glycerol 3-phosphate to form 1-acyl-sn-glycerol 3-phosphate (lysophosphatidic acid or LPA). Third, the enzyme 1-acyl-sn-glycerol-3-phosphate acyltransferase converts LPA into phosphatidic acid (PA or 1,2-diacyl-sn-glycerol 3-phosphate) by esterifying an acyl-group to the sn-2 position of the glycerol backbone. PA is then transferred to the inner mitochondrial membrane to continue cardiolipin synthesis. Fourth, magnesium-dependent phosphatidate cytidylyltransferase catalyzes the conversion of PA into CDP-diacylglycerol. Fifth, CDP-diacylglycerol--glycerol-3-phosphate 3-phosphatidyltransferase synthesizes phosphatidylglycerophosphate (PGP). Sixth, phosphatidylglycerophosphatase and protein-tyrosine phosphatase dephosphorylates PGP to form phosphatidylglycerol (PG). Last, cardiolipin synthase catalyzes the synthesis of cardiolipin by transferring a phosphatidyl group from a second CDP-diacylglycerol to PG. It requires a divalent metal cation cofactor.